One subsystem of gapfilled_cpd00002_c0 (C-CoMP-STC/GEM-mit1002), a genome-scale metabolic model of an organism or community that the file does not name: 13 reactions and 16 genes.
The model file names no subsystems; reactions are grouped by the subsystem or pathway that their identifiers have in BiGG, VMH, KEGG or MetaCyc, so a group may be only a fragment of its pathway.

1. phosphate:oxaloacetate carboxy-lyase (adding phosphate;phosphoenolpyruvate-forming), EC 4.1.1.31
   Phosphate + Oxaloacetate + H+ <-> H2O + CO2 + Phosphoenolpyruvate  (cytosol)
   Genes: 3379

2. (S)-lactaldehyde:NAD+ oxidoreductase, EC 1.2.1.-, 1.2.1.21, 1.2.1.22
   H2O + NAD + L-Lactaldehyde <-> NADH + 2 H+ + L-Lactate  (cytosol)
   Genes: 3191

3. (S)-Lactate:ferricytochrome-c 2-oxidoreductase, EC 1.1.2.3
   2 Cytochrome c3+ + L-Lactate <-> Pyruvate + 2 H+ + 2 Cytochrome c2+  (cytosol)
   Genes: 3189 or 3602 or 3221

4. ATP:pyruvate,water phosphotransferase, EC 2.7.9.2
   H2O + ATP + Pyruvate -> Phosphate + AMP + Phosphoenolpyruvate + 3 H+  (cytosol)
   Genes: 1741

5. (R)-Lactate:NAD+ oxidoreductase, EC 1.1.1.28
   NAD + D-Lactate <-> NADH + Pyruvate + H+  (cytosol)
   Genes: 3222 or 1895 or 2582

6. Acetyl-CoA:formate C-acetyltransferase, EC 2.3.1.54
   Acetyl-CoA + Formate <-> CoA + Pyruvate  (cytosol)

7. lactate racemase, EC 5.1.2.1
   L-Lactate <-> D-Lactate  (cytosol)

8. Acetyl phosphate phosphohydrolase, EC 3.6.1.7
   H2O + Acetylphosphate -> Phosphate + Acetate + H+  (cytosol)
   Genes: 272

9. (R)-S-Lactoylglutathione hydrolase, EC 3.1.2.6
   H2O + (R)-S-Lactoylglutathione -> GSH + H+ + D-Lactate  (cytosol)
   Genes: 2409

10. (R)-S-Lactoylglutathione methylglyoxal-lyase (isomerizing), EC 4.4.1.5
   (R)-S-Lactoylglutathione <-> GSH + 2-Oxopropanal  (cytosol)
   Genes: 1210 or 2828

11. acetyl-CoA:glyoxylate C-acetyltransferase (thioester-hydrolysing, carboxymethyl-forming), EC 2.3.3.9, 4.1.3.2
   H2O + Acetyl-CoA + Glyoxalate -> CoA + H+ + L-Malate  (cytosol)
   Genes: 2735

12. (S)-malate:NAD+ oxidoreductase (decarboxylating), EC 1.1.1.38, 1.1.1.39
   NAD + L-Malate -> NADH + CO2 + Pyruvate  (cytosol)
   Genes: 439

13. (S)-Malate:NADP+ oxidoreductase(oxaloacetate-decarboxylating), EC 1.1.1.40
   NADP + L-Malate -> NADPH + CO2 + Pyruvate  (cytosol)
   Genes: 3548

Subsystem: Pyruvate metabolism